MetaCyc:methylerythritol phosphate pathway II in an organism or community that the file does not name
Subsystem of Model Exported from COBRA Toolbox (emilpaulitz/PCM), a genome-scale metabolic model of an organism or community that the file does not name. It holds 15 reactions and 9 genes.

reaction | equation | compartment | EC | gene rule | PMID
CDPMEK_h: CDP-ME_kinase | Adenosine 5-triphosphate + 4-Cytidine_5-diphospho-2-C-methyl-D-erythritol -> Adenosine 5-diphosphate + H+, proton + 2-Phospho-4-cytidine_5-diphospho-2-C-methyl-D-erythritol | chloroplast | 2.7.1.148 | ATAre_6_2G26050 | -
DXPRI_h_REV: 1-deoxy-D-xylulose-5-phosphate_isomeroreductase (reversible) | NADPH + H+, proton + 1-Deoxy-D-xylulose_5-phosphate -> NADP+ + 2-C-Methyl-D-erythritol_4-phosphate | chloroplast | 1.1.1.267 | ATAre_6_5G60790 | -
DXPRI_h: 1-deoxy-D-xylulose-5-phosphate_isomeroreductase | NADP+ + 2-C-Methyl-D-erythritol_4-phosphate -> NADPH + H+, proton + 1-Deoxy-D-xylulose_5-phosphate | chloroplast | 1.1.1.267 | ATAre_6_5G60790 | -
DXS_h_EXP_1: 1-deoxy-D-xylulose-5-phosphate_synthase | Pyruvate + H+, proton + Glyceraldehyde 3-phosphate -> 1-Deoxy-D-xylulose_5-phosphate + CO2, carbon dioxide | chloroplast | 2.2.1.7 | ATAre_6_3G30640 | -
DXS_h_EXP_2: 1-deoxy-D-xylulose-5-phosphate_synthase | Pyruvate + H+, proton + Glyceraldehyde 3-phosphate -> 1-Deoxy-D-xylulose_5-phosphate + CO2, carbon dioxide | chloroplast | 2.2.1.7 | ATAre_6_4G22930 | -
HMEPS_h: (E)-4-hydroxy-3-methylbut-2-enyl-diphosphate synthase | H+, proton + 2 Reduced ferredoxin + 2-C-Methyl-D-erythritol 2 4-cyclodiphosphate -> H2O, water + 2 Oxidized ferredoxin + [PR0101] 1-Hydroxy-2-methyl-2-butenyl_4-diphosphate | chloroplast | 1.17.7.1 | - | -
R05884: isopentenyl-diphosphate:ferredoxin oxidoreductase | 2 H+, proton + 2 Reduced ferredoxin + [PR0101] 1-Hydroxy-2-methyl-2-butenyl_4-diphosphate -> H2O, water + [PR0101] Isopentenyl_diphosphate + 2 Oxidized ferredoxin | chloroplast | 1.17.7.4 | ATAre_6_4G41540 | -
R01123_EXP_1: isopentenyl-diphosphate Delta3-Delta2-isomerase | [PR0101] Isopentenyl_diphosphate -> Dimethylallyl_diphosphate | chloroplast | 5.3.3.2 | ATAre_6_3G11840 | -
R01123_REV_EXP_1: isopentenyl-diphosphate Delta3-Delta2-isomerase (reversible) | Dimethylallyl_diphosphate -> [PR0101] Isopentenyl_diphosphate | chloroplast | 5.3.3.2 | ATAre_6_3G11840 | -
R01123_EXP_2: isopentenyl-diphosphate Delta3-Delta2-isomerase | [PR0101] Isopentenyl_diphosphate -> Dimethylallyl_diphosphate | chloroplast | 5.3.3.2 | ATAre_6_5G24100 | -
R01123_REV_EXP_2: isopentenyl-diphosphate Delta3-Delta2-isomerase (reversible) | Dimethylallyl_diphosphate -> [PR0101] Isopentenyl_diphosphate | chloroplast | 5.3.3.2 | ATAre_6_5G24100 | -
R08210: dimethylallyl diphosphate:ferredoxin oxidoreductase | 2 H+, proton + 2 Reduced ferredoxin + [PR0101] 1-Hydroxy-2-methyl-2-butenyl_4-diphosphate -> H2O, water + 2 Oxidized ferredoxin + Dimethylallyl_diphosphate | chloroplast | 1.17.7.4 | ATAre_6_4G41540 | -
MEPCT_h: 2-C-methyl-D-erythritol 4-phosphate cytidylyltransferase | H+, proton + 2-C-Methyl-D-erythritol_4-phosphate + Cytidine triphosphate -> Diphosphate, Pyrophosphate + 4-Cytidine_5-diphospho-2-C-methyl-D-erythritol | chloroplast | 2.7.7.60 | ATAre_6_2G11400 | -
MEPCT_h_REV: 2-C-methyl-D-erythritol_4-phosphate_cytidylyltransferase (reversible) | Diphosphate, Pyrophosphate + 4-Cytidine_5-diphospho-2-C-methyl-D-erythritol -> H+, proton + 2-C-Methyl-D-erythritol_4-phosphate + Cytidine triphosphate | chloroplast | 2.7.7.60 | ATAre_6_2G11400 | -
R05637: 2-Phospho-4-(cytidine 5'-diphospho)-2-C-methyl-D-erythritol CMP-lyase (cyclizing) | 2-Phospho-4-cytidine_5-diphospho-2-C-methyl-D-erythritol -> 2-C-Methyl-D-erythritol 2 4-cyclodiphosphate + Cytidine 5-monophosphate | chloroplast | 4.6.1.12 | ATAre_6_1G56150 | -

Genes: ATAre_6_2G26050, ATAre_6_5G60790, ATAre_6_3G30640, ATAre_6_4G22930, ATAre_6_2G11400, ATAre_6_3G11840, ATAre_6_5G24100, ATAre_6_1G56150, ATAre_6_4G41540